A KEGG organism pathway
Organism: Thermococcus sp. 5-4 (Prokaryotes > Archaea > Methanobacteriota > Thermococcus)
Genes are placed on KEGG's reference pathway by orthology. The organism may not use every step.

## Reaction sequence 1
1. UMP <=> UDP. ATP + UMP <=> ADP + UDP (R00158, EC 2.7.4.22). Catalysed by uridylate kinase: CDI07_08130.
2. UDP <=> UTP. ATP + UDP <=> ADP + UTP (R00156, EC 2.7.4.6). Catalysed by nucleoside-diphosphate kinase: CDI07_05405.
3. UTP => CTP. ATP + UTP + Ammonia <=> ADP + Orthophosphate + CTP (R00571, EC 6.3.4.2). Catalysed by CTP synthase: pyrG (CDI07_02420). Alternatively: ATP + UTP + L-Glutamine + H2O <=> ADP + Orthophosphate + CTP + L-Glutamate (R00573, EC 6.3.4.2). Catalysed by CTP synthase: pyrG.
4. CTP <=> CDP. ATP + CDP <=> ADP + CTP (R00570, EC 2.7.4.6). Catalysed by nucleoside-diphosphate kinase: CDI07_05405.

## Reaction sequence 2
1. IMP => N6-(1,2-Dicarboxyethyl)-AMP. GTP + IMP + L-Aspartate <=> GDP + Orthophosphate + N6-(1,2-Dicarboxyethyl)-AMP (R01135, EC 6.3.4.4). Catalysed by adenylosuccinate synthase: CDI07_05145.
2. N6-(1,2-Dicarboxyethyl)-AMP => AMP. N6-(1,2-Dicarboxyethyl)-AMP <=> Fumarate + AMP (R01083, EC 4.3.2.2). Catalysed by adenylosuccinate lyase: CDI07_05280.
3. AMP <=> ADP. ATP + AMP <=> 2 ADP (R00127, EC 2.7.4.3). Catalysed by adenylate kinase: CDI07_01125, CDI07_01515, CDI07_04570; adenylate kinase: CDI07_03470.
4. ADP <=> ATP. ATP + NDP <=> ADP + Nucleoside triphosphate (R00331, EC 2.7.4.6). Catalysed by nucleoside-diphosphate kinase: CDI07_05405.

## Reaction sequence 3
1. ADP => dADP. dADP + Thioredoxin disulfide + H2O <=> Thioredoxin + ADP (R02017, EC 1.17.4.1). Catalysed by ribonucleoside-diphosphate reductase alpha chain: CDI07_10010.
2. dADP <=> dATP. ATP + dADP <=> ADP + dATP (R01137, EC 2.7.4.6). Catalysed by nucleoside-diphosphate kinase: CDI07_05405.
3. New starting compound: GDP => dGDP. dGDP + Thioredoxin disulfide + H2O <=> GDP + Thioredoxin (R02019, EC 1.17.4.1). Catalysed by ribonucleoside-diphosphate reductase alpha chain: CDI07_10010.
4. dGDP <=> dGTP. ATP + dGDP <=> ADP + dGTP (R01857, EC 2.7.4.6). Catalysed by nucleoside-diphosphate kinase: CDI07_05405.
5. New starting compound: CDP => dCDP. dCDP + Thioredoxin disulfide + H2O <=> Thioredoxin + CDP (R02024, EC 1.17.4.1). Catalysed by ribonucleoside-diphosphate reductase alpha chain: CDI07_10010.
6. dCDP <=> dCTP. ATP + dCDP <=> ADP + dCTP (R02326, EC 2.7.4.6). Catalysed by nucleoside-diphosphate kinase: CDI07_05405.
7. New starting compound: UDP <=> dUDP. dUDP + Thioredoxin disulfide + H2O <=> Thioredoxin + UDP (R02018, EC 1.17.4.1). Catalysed by ribonucleoside-diphosphate reductase alpha chain: CDI07_10010.
8. dUDP <=> dUTP. ATP + dUDP <=> ADP + dUTP (R02331, EC 2.7.4.6). Catalysed by nucleoside-diphosphate kinase: CDI07_05405.

## Reaction sequence 4 (genes listed for only part of it)
1. UDP <=> dUDP. Reaction R02018 (CDI07_10010), as in step 7 of reaction sequence 3.
2. dUDP <=> dUTP. Reaction R02331 (CDI07_05405), as in step 8 of reaction sequence 3.
3. dUTP => dUMP. Reaction R02100. No gene is listed for this step.
4. dUMP => dTMP. 5,10-Methylenetetrahydrofolate + dUMP + NADPH + H+ <=> Tetrahydrofolate + dTMP + NADP+ (R06613, EC 2.1.1.148). Catalysed by thymidylate synthase (FAD): CDI07_02845.
5. dTMP => dTDP. ATP + dTMP <=> ADP + dTDP (R02094, EC 2.7.4.9). Catalysed by dTMP kinase: CDI07_02055.
6. dTDP <=> dTTP. ATP + dTDP <=> ADP + dTTP (R02093, EC 2.7.4.6). Catalysed by nucleoside-diphosphate kinase: CDI07_05405.

## Reaction sequence 5 (genes listed for only part of it)
1. IMP => Xanthosine 5'-phosphate. IMP + NAD+ + H2O <=> Xanthosine 5'-phosphate + NADH + H+ (R01130, EC 1.1.1.205). Catalysed by IMP dehydrogenase: CDI07_00090.
2. Xanthosine 5'-phosphate => GMP. ATP + Xanthosine 5'-phosphate + Ammonia <=> AMP + Diphosphate + GMP (R01230, EC 6.3.5.2). Catalysed by GMP synthase (glutamine-hydrolysing): CDI07_00180, CDI07_00185. Alternatively: ATP + Xanthosine 5'-phosphate + L-Glutamine + H2O <=> AMP + Diphosphate + GMP + L-Glutamate (R01231, EC 6.3.5.2). Catalysed by GMP synthase (glutamine-hydrolysing): CDI07_00180, CDI07_00185.
3. GMP <=> GDP. Reaction R00332. No gene is listed for this step.
4. GDP <=> GTP. ATP + GDP <=> ADP + GTP (R00330, EC 2.7.4.6). Catalysed by nucleoside-diphosphate kinase: CDI07_05405.

## Further reactions
* IMP => Inosine. IMP + H2O <=> Inosine + Orthophosphate (R01126, EC 3.1.3.5). Catalysed by 5'/3'-nucleotidase: CDI07_03605.
* AMP => Adenosine. AMP + H2O <=> Adenosine + Orthophosphate (R00183, EC 3.1.3.5). Catalysed by 5'/3'-nucleotidase: CDI07_03605.
* GMP => Guanosine. GMP + H2O <=> Guanosine + Orthophosphate (R01227, EC 3.1.3.5). Catalysed by 5'/3'-nucleotidase: CDI07_03605.
* Guanosine <=> Guanine. Guanosine + Orthophosphate <=> Guanine + alpha-D-Ribose 1-phosphate (R02147, EC 2.4.2.15). Catalysed by guanosine phosphorylase: mtnP (CDI07_01320).
* AMP => Adenine. AMP + Orthophosphate <=> Adenine + D-Ribose 1,5-bisphosphate (R10836, EC 2.4.2.57). Catalysed by AMP phosphorylase: CDI07_05995.
* dGMP => Deoxyguanosine. dGMP + H2O <=> Deoxyguanosine + Orthophosphate (R01968, EC 3.1.3.5). Catalysed by 5'/3'-nucleotidase: CDI07_03605.
* Uracil => UMP. UMP + Diphosphate <=> Uracil + 5-Phospho-alpha-D-ribose 1-diphosphate (R00966, EC 2.4.2.9). Catalysed by uracil phosphoribosyltransferase: upp (CDI07_01550).
* UMP => Uridine. UMP + H2O <=> Uridine + Orthophosphate (R00963, EC 3.1.3.5). Catalysed by 5'/3'-nucleotidase: CDI07_03605.
* UMP => Uracil. UMP + Orthophosphate <=> Uracil + D-Ribose 1,5-bisphosphate (R10838, EC 2.4.2.57). Catalysed by AMP phosphorylase: CDI07_05995.
* Uridine <=> Uracil. Uridine + Orthophosphate <=> Uracil + alpha-D-Ribose 1-phosphate (R01876, EC 2.4.2.3). Catalysed by uridine phosphorylase: udp (CDI07_01340).
* CMP => Cytidine. CMP + H2O <=> Cytidine + Orthophosphate (R00511, EC 3.1.3.5). Catalysed by 5'/3'-nucleotidase: CDI07_03605.
* Cytidine => CMP. ATP + Cytidine <=> ADP + CMP (R00513, EC 2.7.1.213). Catalysed by cytidine kinase: CDI07_09240.
* CMP <=> CDP. ATP + CMP <=> ADP + CDP (R00512, EC 2.7.4.25). Catalysed by CMP/dCMP kinase: CDI07_01140.
* CMP => Cytosine. CMP + Orthophosphate <=> Cytosine + D-Ribose 1,5-bisphosphate (R10837, EC 2.4.2.57). Catalysed by AMP phosphorylase: CDI07_05995.
* dCMP => dUMP. dCMP + H2O <=> dUMP + Ammonia (R01663, EC 3.5.4.12). Catalysed by dCMP deaminase: CDI07_07955.
* dUMP => dUDP. ATP + dUMP <=> ADP + dUDP (R02098, EC 2.7.4.9). Catalysed by dTMP kinase: CDI07_02055.
* dUMP => Deoxyuridine. dUMP + H2O <=> Deoxyuridine + Orthophosphate (R02102, EC 3.1.3.5). Catalysed by 5'/3'-nucleotidase: CDI07_03605.
* Deoxyuridine => dUMP. ATP + Deoxyuridine <=> ADP + dUMP (R02099, EC 2.7.1.21). Catalysed by thymidine kinase: CDI07_06750.
* dCMP => Deoxycytidine. dCMP + H2O <=> Deoxycytidine + Orthophosphate (R01664, EC 3.1.3.5). Catalysed by 5'/3'-nucleotidase: CDI07_03605.
* dCMP <=> dCDP. ATP + dCMP <=> ADP + dCDP (R01665, EC 2.7.4.25). Catalysed by CMP/dCMP kinase: CDI07_01140.
* dCTP => dUTP. dCTP + H2O <=> dUTP + Ammonia (R02325, EC 3.5.4.13). Catalysed by dCTP deaminase: CDI07_02105.
* dTMP => Thymidine. dTMP + H2O <=> Thymidine + Orthophosphate (R01569, EC 3.1.3.5). Catalysed by 5'/3'-nucleotidase: CDI07_03605.
* Thymidine => dTMP. ATP + Thymidine <=> ADP + dTMP (R01567, EC 2.7.1.21). Catalysed by thymidine kinase: CDI07_06750.
* dTTP => dTMP. dTTP + H2O <=> dTMP + Diphosphate (R11323, EC 3.6.1.-). Catalysed by nucleoside triphosphate pyrophosphatase: maf (CDI07_06070).
* Xanthosine 5'-phosphate => Xanthosine. Xanthosine 5'-phosphate + H2O <=> Xanthosine + Orthophosphate (R02719, EC 3.1.3.5). Catalysed by 5'/3'-nucleotidase: CDI07_03605.
* ATP => ADP. ATP + H2O <=> ADP + Orthophosphate (R00086, EC 3.6.1.15). Catalysed by nucleoside-triphosphatase: CDI07_05300.
* UTP => UMP. UTP + H2O <=> UMP + Diphosphate (R00662, EC 3.6.1.-). Catalysed by nucleoside triphosphate pyrophosphatase: maf.
* CTP => CMP. CTP + H2O <=> CMP + Diphosphate (R00515, EC 3.6.1.-). Catalysed by nucleoside triphosphate pyrophosphatase: maf.
* XTP => Xanthosine 5'-phosphate. XTP + H2O <=> Xanthosine 5'-phosphate + Diphosphate (R02720, EC 3.6.1.66). Catalysed by XTP/dITP diphosphohydrolase: rdgB (CDI07_08885).
* dIDP <=> dITP. ATP + dIDP <=> ADP + dITP (R03530, EC 2.7.4.6). Catalysed by nucleoside-diphosphate kinase: CDI07_05405.
* dITP => 2'-Deoxyinosine 5'-phosphate. dITP + H2O <=> 2'-Deoxyinosine 5'-phosphate + Diphosphate (R03531, EC 3.6.1.66). Catalysed by XTP/dITP diphosphohydrolase: rdgB.
* 2'-Deoxyinosine 5'-phosphate => Deoxyinosine. 2'-Deoxyinosine 5'-phosphate + H2O <=> Deoxyinosine + Orthophosphate (R12958, EC 3.1.3.5). Catalysed by 5'/3'-nucleotidase: CDI07_03605.
* IDP <=> ITP. ATP + IDP <=> ADP + ITP (R00722, EC 2.7.4.6). Catalysed by nucleoside-diphosphate kinase: CDI07_05405.
* dAMP <=> dADP. ATP + dAMP <=> ADP + dADP (R01547, EC 2.7.4.3). Catalysed by adenylate kinase: CDI07_01125, CDI07_01515, CDI07_04570; adenylate kinase: CDI07_03470.
* dAMP => Deoxyadenosine. dAMP + H2O <=> Deoxyadenosine + Orthophosphate (R02088, EC 3.1.3.5). Catalysed by 5'/3'-nucleotidase: CDI07_03605.

The pathway described above: Nucleotide metabolism - Thermococcus sp. 5-4
KEGG pathway thh01232
Class: Pathway map

## Modules complete in this genome
* Adenine ribonucleotide biosynthesis, IMP => ADP,ATP (M00049)
* Pyrimidine ribonucleotide biosynthesis, UMP => UDP/UTP,CDP/CTP (M00052)
